One subsystem of blankName (saracardoso/Metabolic_Models), a genome-scale metabolic model of Homo sapiens: 19 reactions and 15 genes.

1. MAR04715, EC 2.7.1.33, 2.7.1.34
   ATP + pantetheine => ADP + H+ + phosphopantetheine  (mitochondria)
   Genes: PANK3 or PANK2 or PANK1 or PANK4
   Evidence: PMID 13163064, 15105273, 15659606

2. MAR04734, EC 2.7.7.3
   ATP + H+ + phosphopantetheine => dephospho-CoA + PPi  (mitochondria)
   Genes: COASY
   Evidence: PMID 11923312, 11994049, 13163064, 15893380

3. MAR04058, EC 2.7.1.24
   ATP + dephospho-CoA => ADP + CoA + H+  (mitochondria)
   Genes: COASY
   Evidence: PMID 11923312, 11994049, 13163064, 15893380

4. MAR04731, EC 2.7.1.33
   (R)-4-phosphopantothenoyl-cysteine + ADP + H+ => ATP + N-pantothenoylcysteine  (mitochondria)
   Genes: PANK3 or PANK2 or PANK1 or PANK4
   Evidence: PMID 10625688, 13630913, 15105273, 15659606, 16040613 Closed in the default model.

5. MAR04733, EC 4.1.1.36
   (R)-4-phosphopantothenoyl-cysteine + H+ => CO2 + phosphopantetheine  (mitochondria)
   Genes: PPCDC
   Evidence: PMID 11923312, 13630913, 15893380, 4459135, 6061681 Closed in the default model.

6. MAR07731, EC 3.1.3.2
   CoA + H2O => dephospho-CoA + Pi  (lysosome)
   Genes: ACP2 Closed in the default model.

7. MAR03871, EC 2.7.1.24
   ATP + dephospho-CoA => ADP + CoA + H+  (cytosol)
   Genes: COASY
   Evidence: PMID 11923312, 11994049, 13163064, 15893380

8. MAR04498, EC 3.1.4.14
   [ACP] + H2O => apo-[ACP] + H+ + phosphopantetheine  (cytosol)
   Evidence: PMID 220505, 5671058 Closed in the default model.

9. MAR04500, EC 2.7.8.-
   apo-[ACP] + CoA => [ACP] + H+ + PAP  (cytosol)
   Genes: AASDHPPT
   Evidence: PMID 12815048, 4561013 Closed in the default model.

10. MAR04727, EC 2.7.7.3
   ATP + H+ + phosphopantetheine <=> dephospho-CoA + PPi  (cytosol)
   Genes: COASY
   Evidence: PMID 11923312, 11994049, 13163064, 15893380

11. MAR04732, EC 3.6.1.9
   dephospho-CoA + H2O => AMP + 2 H+ + phosphopantetheine  (cytosol)
   Genes: ENPP3 or ENPP1
   Evidence: PMID 11579996, 11946484 Closed in the default model.

12. MAR08792
   H2O + phosphopantetheine => pantetheine + Pi  (cytosol) Closed in the default model.

13. MAR04714, EC 2.7.1.33, 2.7.1.34
   ATP + pantetheine => ADP + H+ + phosphopantetheine  (cytosol)
   Genes: PANK3 or PANK2 or PANK1 or PANK4
   Evidence: PMID 13163064, 15105273, 15659606 Closed in the default model.

14. MAR04717, EC 3.5.1.92
   H2O + pantetheine => cysteamine + pantothenate  (cytosol)
   Genes: VNN1 or VNN2
   Evidence: PMID 13163064 Closed in the default model.

15. MAR04718, EC 2.7.1.33
   ATP + pantothenate => ADP + D-4-phosphopantothenate + H+  (cytosol)
   Genes: PANK3 or PANK2 or PANK1 or PANK4
   Evidence: PMID 10625688, 11923312, 13630913, 15105273, 15659606, 15893380, 16040613, 17242360, 2995137, 2999132, 4337331, 7084227

16. MAR04723, EC 6.3.2.5
   CTP + cysteine + D-4-phosphopantothenate => (R)-4-phosphopantothenoyl-cysteine + CMP + H+ + PPi  (cytosol)
   Genes: PPCS
   Evidence: PMID 11923312, 12906824, 15893380

17. MAR04725, EC 4.1.1.36
   (R)-4-phosphopantothenoyl-cysteine + H+ => CO2 + phosphopantetheine  (cytosol)
   Genes: PPCDC
   Evidence: PMID 11923312, 13630913, 15893380, 4459135, 6061681

18. MAR04730, EC 2.7.1.33
   (R)-4-phosphopantothenoyl-cysteine + ADP + H+ <=> ATP + N-pantothenoylcysteine  (cytosol)
   Genes: PANK3 or PANK2 or PANK1 or PANK4
   Evidence: PMID 10625688, 13630913, 15105273, 15659606, 16040613

19. MAR04716, EC 4.1.1.30
   H+ + N-pantothenoylcysteine => CO2 + pantetheine  (cytosol)
   Genes: GCDH or SYCE2
   Evidence: PMID 13163064

Subsystem: Pantothenate and CoA biosynthesis